Cardiolipin Biosynthesis CL(13:0/15:0/24:0/i-24:0) (SMP0226019)

Organism: Homo sapiens
Category: Metabolite Pathway / Metabolic

Description
Cardiolipin (CL) is an important component of the inner mitochondrial membrane where it constitutes about 20% of the total lipid composition. It is essential for the optimal function of numerous enzymes that are involved in mitochondrial energy metabolism (Wikipedia). Cardiolipin biosynthesis occurs mainly in the mitochondria, but there also exists an alternative synthesis route for CDP-diacylglycerol that takes place in the endoplasmic reticulum. This second route may supplement this pathway. All membrane-localized enzymes are coloured dark green in the image. First, dihydroxyacetone phosphate (or glycerone phosphate) from glycolysis is used by the cytosolic enzyme glycerol-3-phosphate dehydrogenase [NAD(+)] to synthesize sn-glycerol 3-phosphate. Second, the mitochondrial outer membrane enzyme glycerol-3-phosphate acyltransferase esterifies an acyl-group to the sn-1 position of sn-glycerol 3-phosphate to form 1-acyl-sn-glycerol 3-phosphate (lysophosphatidic acid or LPA). Third, the enzyme 1-acyl-sn-glycerol-3-phosphate acyltransferase converts LPA into phosphatidic acid (PA or 1,2-diacyl-sn-glycerol 3-phosphate) by esterifying an acyl-group to the sn-2 position of the glycerol backbone. PA is then transferred to the inner mitochondrial membrane to continue cardiolipin synthesis. Fourth, magnesium-dependent phosphatidate cytidylyltransferase catalyzes the conversion of PA into CDP-diacylglycerol. Fifth, CDP-diacylglycerol--glycerol-3-phosphate 3-phosphatidyltransferase synthesizes phosphatidylglycerophosphate (PGP). Sixth, phosphatidylglycerophosphatase and protein-tyrosine phosphatase dephosphorylates PGP to form phosphatidylglycerol (PG). Last, cardiolipin synthase catalyzes the synthesis of cardiolipin by transferring a phosphatidyl group from a second CDP-diacylglycerol to PG. It requires a divalent metal cation cofactor.

References
PMID 16678169, PMID 21173190, PMID 22409430, PMID 18238778, PMID 16460752, PMID 24549054, PMID 7772607, PMID 14702039, PMID 17974005